One subsystem of Gut microbiome atlas model msp_1299, a genome-scale metabolic model of Faecalitalea sp. Marseille-P3755 (metagenomic species pangenome msp_1299): 4 reactions.
The model file names no subsystems; reactions are grouped by the subsystem or pathway that their identifiers have in BiGG, VMH, KEGG or MetaCyc, so a group may be only a fragment of its pathway.

1. 5-Aminolevulinate hydro-lyase(adding 5-aminolevulinate and, EC 4.2.1.24
   2 5-Aminolevulinate => 2 H2O + H+ + Porphobilinogen  (cytosol)

2. Porphobilinogen ammonia-lyase (polymerizing), EC 2.5.1.61, 4.3.1.8
   H2O + 4 Porphobilinogen => 4 NH3 + Hydroxymethylbilane  (cytosol)

3. Hydroxymethylbilane hydro-lyase(cyclizing), EC 4.2.1.75
   Hydroxymethylbilane <=> H2O + UroporphyrinogenIII  (cytosol)

4. L-Glutamate:tRNA(Glu) ligase (AMP-forming), EC 6.1.1.17, 6.1.1.24
   ATP + L-Glutamate + H+ + tRNA-Glu => PPi + AMP + L-Glutamyl-tRNA-Glu  (cytosol)

Subsystem: Porphyrin and chlorophyll metabolism